Ochrobactrum_A_rhizosphaerae_MAG_01__testmultiplegenomes.RAST.fbamodel (TheMEMOLab/SalmonMicrobialGenomeAtlas_SMGA): Reactions with no subsystem (part 2 of 3)
Organism: an organism or community that the file does not name
270 reactions and 220 genes.

82. acyl-[acyl-carrier-protein] synthetase  (n-C14:1), EC 6.2.1.20
   ATP + ACP + tetradecenoate => PPi + AMP + 2 H+ + Tetradecenoyl-ACP  (cytosol_0)
   Genes: Ochrobactrum_A_rhizosphaerae_MAG_01__testmultiplegenomes.RAST.CDS.3347

83. glycerol-3-phosphate acyltransferase (C14:1), EC 2.3.1.15
   2 H+ + Glycerol-3-phosphate + Tetradecenoyl-ACP => ACP + 1-tetradec-7-enoyl-sn-glycerol 3-phosphate  (cytosol_0)
   Genes: Ochrobactrum_A_rhizosphaerae_MAG_01__testmultiplegenomes.RAST.CDS.3347

84. Lysophospholipase L1 (2-acylglycerophosphotidate, n-C14:1) (periplasm), EC 3.1.1.5
   H2O + 1-tetradec-7-enoyl-sn-glycerol 3-phosphate => 2 H+ + Glycerol-3-phosphate + tetradecenoate  (cytosol_0)
   Genes: Ochrobactrum_A_rhizosphaerae_MAG_01__testmultiplegenomes.RAST.CDS.3931 or (Ochrobactrum_A_rhizosphaerae_MAG_01__testmultiplegenomes.RAST.CDS.184 or Ochrobactrum_A_rhizosphaerae_MAG_01__testmultiplegenomes.RAST.CDS.995)

85. Phosphatidylglycerol synthase (n-C18:0), EC 2.7.8.5
   Glycerol-3-phosphate + CDP-1,2-dioctadecanoylglycerol <=> CMP + Phosphatidylglycerophosphate dioctadecanoyl  (cytosol_0)
   Genes: Ochrobactrum_A_rhizosphaerae_MAG_01__testmultiplegenomes.RAST.CDS.3236 or Ochrobactrum_A_rhizosphaerae_MAG_01__testmultiplegenomes.RAST.CDS.3074 or Ochrobactrum_A_rhizosphaerae_MAG_01__testmultiplegenomes.RAST.CDS.474

86. phosphatidylglycerol phosphate phosphatase (n-C18:0), EC 3.1.3.27
   Phosphatidylglycerophosphate dioctadecanoyl + H2O => H+ + Phosphatidylglycerol dioctadecanoyl + Phosphate  (cytosol_0)
   Genes: unknown gene

87. stearoyl-cardiolipin synthase
   2 Phosphatidylglycerol dioctadecanoyl => Glycerol + Stearoylcardiolipin (B. subtilis)  (cytosol_0)
   Genes: unknown gene

88. Lysophospholipase L2 (2-acylglycerophosphotidate, n-C16:0), EC 3.1.1.5
   H2O + 2-hexadecanoyl-sn-glycerol 3-phosphate <=> 2 H+ + Glycerol-3-phosphate + Palmitate  (cytosol_0)
   Genes: Ochrobactrum_A_rhizosphaerae_MAG_01__testmultiplegenomes.RAST.CDS.3931 or (Ochrobactrum_A_rhizosphaerae_MAG_01__testmultiplegenomes.RAST.CDS.184 or Ochrobactrum_A_rhizosphaerae_MAG_01__testmultiplegenomes.RAST.CDS.995)

89. Phosphatidylglycerol synthase (n-C14:1), EC 2.7.8.5
   Glycerol-3-phosphate + CDP-1,2-ditetradec-7-enoylglycerol <=> CMP + Phosphatidylglycerophosphate ditetradec-7-enoyl  (cytosol_0)
   Genes: Ochrobactrum_A_rhizosphaerae_MAG_01__testmultiplegenomes.RAST.CDS.474 or Ochrobactrum_A_rhizosphaerae_MAG_01__testmultiplegenomes.RAST.CDS.3236 or Ochrobactrum_A_rhizosphaerae_MAG_01__testmultiplegenomes.RAST.CDS.3074

90. Lysophospholipase L2 (2-acylglycerophosphotidate, n-C14:0), EC 3.1.1.5
   H2O + 2-tetradecanoyl-sn-glycerol 3-phosphate <=> 2 H+ + Glycerol-3-phosphate + Myristic acid  (cytosol_0)
   Genes: Ochrobactrum_A_rhizosphaerae_MAG_01__testmultiplegenomes.RAST.CDS.3931 or (Ochrobactrum_A_rhizosphaerae_MAG_01__testmultiplegenomes.RAST.CDS.184 or Ochrobactrum_A_rhizosphaerae_MAG_01__testmultiplegenomes.RAST.CDS.995)

91. Glycerophosphodiester phosphodiesterase (Glycerophosphoserine), EC 3.1.4.46
   H2O + Glycerophosphoserine <=> L-Serine + H+ + Glycerol-3-phosphate  (cytosol_0)
   Genes: Ochrobactrum_A_rhizosphaerae_MAG_01__testmultiplegenomes.RAST.CDS.885 or Ochrobactrum_A_rhizosphaerae_MAG_01__testmultiplegenomes.RAST.CDS.1824 or Ochrobactrum_A_rhizosphaerae_MAG_01__testmultiplegenomes.RAST.CDS.3488

92. L-Serine hydro-lyase (adding homocysteine), EC 4.2.1.22
   L-Serine + Homocysteine <=> H2O + Cystathionine  (cytosol_0)
   Genes: Ochrobactrum_A_rhizosphaerae_MAG_01__testmultiplegenomes.RAST.CDS.3132

93. Cystathionine L-homocysteine-lyase (deaminating), EC 4.4.1.8
   H2O + Cystathionine => NH3 + Pyruvate + Homocysteine  (cytosol_0)
   Genes: Ochrobactrum_A_rhizosphaerae_MAG_01__testmultiplegenomes.RAST.CDS.708

94. Phosphatidylserine syntase (n-C18:0), EC 2.7.8.8
   L-Serine + CDP-1,2-dioctadecanoylglycerol => 2 H+ + phosphatidylserine dioctadecanoyl + CMP  (cytosol_0)
   Genes: unknown gene

95. Phosphatidylserine decarboxylase (n-C18:0), EC 4.1.1.65
   phosphatidylserine dioctadecanoyl + 2 H+ => phosphatidylethanolamine dioctadecanoyl + CO2  (cytosol_0)
   Genes: unknown gene

96. anteisoheptadecanoyl-CDPdiacylglycerol:sn-glycerol-3-phosphate 3-phosphatidyltransferase, EC 2.7.8.5
   Glycerol-3-phosphate + CDP-1,2-dianteisoheptadecanoylglycerol <=> CMP + Dianteisoheptadecanoylphosphatidylglycerophosphate  (cytosol_0)
   Genes: Ochrobactrum_A_rhizosphaerae_MAG_01__testmultiplegenomes.RAST.CDS.3074 or Ochrobactrum_A_rhizosphaerae_MAG_01__testmultiplegenomes.RAST.CDS.3236 or Ochrobactrum_A_rhizosphaerae_MAG_01__testmultiplegenomes.RAST.CDS.474

97. Phosphatidylglycerol synthase (n-C14:0), EC 2.7.8.5
   Glycerol-3-phosphate + CDP-1,2-ditetradecanoylglycerol <=> CMP + Phosphatidylglycerophosphate ditetradecanoyl  (cytosol_0)
   Genes: Ochrobactrum_A_rhizosphaerae_MAG_01__testmultiplegenomes.RAST.CDS.3236 or Ochrobactrum_A_rhizosphaerae_MAG_01__testmultiplegenomes.RAST.CDS.3074 or Ochrobactrum_A_rhizosphaerae_MAG_01__testmultiplegenomes.RAST.CDS.474

98. isoheptadecanoyl-CDPdiacylglycerol:sn-glycerol-3-phosphate 3-phosphatidyltransferase, EC 2.7.8.5
   Glycerol-3-phosphate + CDP-1,2-diisoheptadecanoylglycerol <=> CMP + Diisoheptadecanoylphosphatidylglycerophosphate  (cytosol_0)
   Genes: Ochrobactrum_A_rhizosphaerae_MAG_01__testmultiplegenomes.RAST.CDS.474 or Ochrobactrum_A_rhizosphaerae_MAG_01__testmultiplegenomes.RAST.CDS.3236 or Ochrobactrum_A_rhizosphaerae_MAG_01__testmultiplegenomes.RAST.CDS.3074

99. glycerol-3-phosphate acyltransferase (C16:0), EC 2.3.1.15
   2 H+ + Glycerol-3-phosphate + Palmitoyl-ACP => ACP + 1-hexadecanoyl-sn-glycerol 3-phosphate  (cytosol_0)
   Genes: Ochrobactrum_A_rhizosphaerae_MAG_01__testmultiplegenomes.RAST.CDS.3347

100. Lysophospholipase L1 (2-acylglycerophosphotidate, n-C16:1) (periplasm), EC 3.1.1.5
   H2O + 1-hexadec-9-enoyl-sn-glycerol 3-phosphate <=> 2 H+ + Glycerol-3-phosphate + hexadecenoate  (cytosol_0)
   Genes: Ochrobactrum_A_rhizosphaerae_MAG_01__testmultiplegenomes.RAST.CDS.3931 or (Ochrobactrum_A_rhizosphaerae_MAG_01__testmultiplegenomes.RAST.CDS.184 or Ochrobactrum_A_rhizosphaerae_MAG_01__testmultiplegenomes.RAST.CDS.995)

101. isotetradecanoyl-CDPdiacylglycerol:sn-glycerol-3-phosphate 3-phosphatidyltransferase, EC 2.7.8.5
   Glycerol-3-phosphate + CDP-1,2-diisotetradecanoylglycerol <=> CMP + Diisotetradecanoylphosphatidylglycerophosphate  (cytosol_0)
   Genes: Ochrobactrum_A_rhizosphaerae_MAG_01__testmultiplegenomes.RAST.CDS.3236 or Ochrobactrum_A_rhizosphaerae_MAG_01__testmultiplegenomes.RAST.CDS.3074 or Ochrobactrum_A_rhizosphaerae_MAG_01__testmultiplegenomes.RAST.CDS.474

102. Lysophospholipase L1 (2-acylglycerophosphotidate, n-C14:0) (periplasm), EC 3.1.1.5
   H2O + 1-tetradecanoyl-sn-glycerol 3-phosphate <=> H+ + Glycerol-3-phosphate + Myristic acid  (cytosol_0)
   Genes: Ochrobactrum_A_rhizosphaerae_MAG_01__testmultiplegenomes.RAST.CDS.3931 or (Ochrobactrum_A_rhizosphaerae_MAG_01__testmultiplegenomes.RAST.CDS.184 or Ochrobactrum_A_rhizosphaerae_MAG_01__testmultiplegenomes.RAST.CDS.995)

103. Phosphatidylglycerol synthase (n-C12:0), EC 2.7.8.5
   Glycerol-3-phosphate + CDP-1,2-didodecanoylglycerol <=> CMP + Phosphatidylglycerophosphate didodecanoyl  (cytosol_0)
   Genes: Ochrobactrum_A_rhizosphaerae_MAG_01__testmultiplegenomes.RAST.CDS.474 or Ochrobactrum_A_rhizosphaerae_MAG_01__testmultiplegenomes.RAST.CDS.3074 or Ochrobactrum_A_rhizosphaerae_MAG_01__testmultiplegenomes.RAST.CDS.3236

104. Phosphatidylglycerol synthase (n-C16:1), EC 2.7.8.5
   Glycerol-3-phosphate + CDP-1,2-dihexadec-9-enoylglycerol <=> CMP + Phosphatidylglycerophosphate dihexadec-9-enoyl  (cytosol_0)
   Genes: Ochrobactrum_A_rhizosphaerae_MAG_01__testmultiplegenomes.RAST.CDS.3074 or Ochrobactrum_A_rhizosphaerae_MAG_01__testmultiplegenomes.RAST.CDS.3236 or Ochrobactrum_A_rhizosphaerae_MAG_01__testmultiplegenomes.RAST.CDS.474

105. Lysophospholipase L2 (2-acylglycerophosphoethanolamine, n-C14:0), EC 3.1.1.5
   H2O + 2-Acyl-sn-glycero-3-phosphoethanolamine tetradecanoyl <=> H+ + Glycerophosphoethanolamine + Myristic acid  (cytosol_0)
   Genes: Ochrobactrum_A_rhizosphaerae_MAG_01__testmultiplegenomes.RAST.CDS.3931 or (Ochrobactrum_A_rhizosphaerae_MAG_01__testmultiplegenomes.RAST.CDS.184 or Ochrobactrum_A_rhizosphaerae_MAG_01__testmultiplegenomes.RAST.CDS.995)

106. Lysophospholipase L2 (2-acylglycerophosphoethanolamine, n-C18:1), EC 3.1.1.5
   H2O + 2-Acyl-sn-glycero-3-phosphoethanolamine octadec-11-enoyl <=> H+ + Glycerophosphoethanolamine + octadecenoate  (cytosol_0)
   Genes: Ochrobactrum_A_rhizosphaerae_MAG_01__testmultiplegenomes.RAST.CDS.3931 or (Ochrobactrum_A_rhizosphaerae_MAG_01__testmultiplegenomes.RAST.CDS.995 or Ochrobactrum_A_rhizosphaerae_MAG_01__testmultiplegenomes.RAST.CDS.184)

107. Lysophospholipase L2 (2-acylglycerophosphoethanolamine, n-C18:0), EC 3.1.1.5
   H2O + 2-Acyl-sn-glycero-3-phosphoethanolamine (n-C18:0) <=> H+ + Glycerophosphoethanolamine + ocdca  (cytosol_0)
   Genes: Ochrobactrum_A_rhizosphaerae_MAG_01__testmultiplegenomes.RAST.CDS.3931 or (Ochrobactrum_A_rhizosphaerae_MAG_01__testmultiplegenomes.RAST.CDS.184 or Ochrobactrum_A_rhizosphaerae_MAG_01__testmultiplegenomes.RAST.CDS.995)

108. Lysophospholipase L1 (2-acylglycerophosphoethanolamine, n-C14:0) (periplasm), EC 3.1.1.5
   H2O + 1-Acyl-sn-glycero-3-phosphoethanolamine tetradecanoyl <=> H+ + Glycerophosphoethanolamine + Myristic acid  (cytosol_0)
   Genes: Ochrobactrum_A_rhizosphaerae_MAG_01__testmultiplegenomes.RAST.CDS.3931 or (Ochrobactrum_A_rhizosphaerae_MAG_01__testmultiplegenomes.RAST.CDS.995 or Ochrobactrum_A_rhizosphaerae_MAG_01__testmultiplegenomes.RAST.CDS.184)

109. Lysophospholipase L1 (2-acylglycerophosphoethanolamine, n-C12:0) (periplasm), EC 3.1.1.5
   H2O + 1-Acyl-sn-glycero-3-phosphoethanolamine dodecanoyl <=> H+ + Glycerophosphoethanolamine + ddca  (cytosol_0)
   Genes: Ochrobactrum_A_rhizosphaerae_MAG_01__testmultiplegenomes.RAST.CDS.3931 or (Ochrobactrum_A_rhizosphaerae_MAG_01__testmultiplegenomes.RAST.CDS.995 or Ochrobactrum_A_rhizosphaerae_MAG_01__testmultiplegenomes.RAST.CDS.184)

110. Lysophospholipase L1 (2-acylglycerophosphoethanolamine, n-C16:0) (periplasm), EC 3.1.1.5
   H2O + 1-Acyl-sn-glycero-3-phosphoethanolamine hexadecanoyl <=> H+ + Palmitate + Glycerophosphoethanolamine  (cytosol_0)
   Genes: Ochrobactrum_A_rhizosphaerae_MAG_01__testmultiplegenomes.RAST.CDS.3931 or (Ochrobactrum_A_rhizosphaerae_MAG_01__testmultiplegenomes.RAST.CDS.995 or Ochrobactrum_A_rhizosphaerae_MAG_01__testmultiplegenomes.RAST.CDS.184)

111. Lysophospholipase L1 (2-acylglycerophosphoglycerol, n-C16:0) (periplasm), EC 3.1.1.5
   H2O + 1-Acyl-sn-glycero-3-phosphoglycerol hexadecanoyl <=> H+ + Palmitate + Glycerophosphoglycerol  (cytosol_0)
   Genes: Ochrobactrum_A_rhizosphaerae_MAG_01__testmultiplegenomes.RAST.CDS.3931 or (Ochrobactrum_A_rhizosphaerae_MAG_01__testmultiplegenomes.RAST.CDS.995 or Ochrobactrum_A_rhizosphaerae_MAG_01__testmultiplegenomes.RAST.CDS.184)

112. Lysophospholipase L2 (2-acylglycerophosphoglycerol, n-C16:0), EC 3.1.1.5
   H2O + 2-Acyl-sn-glycero-3-phosphoglycerol hexadecanoyl <=> H+ + Palmitate + Glycerophosphoglycerol  (cytosol_0)
   Genes: Ochrobactrum_A_rhizosphaerae_MAG_01__testmultiplegenomes.RAST.CDS.3931 or (Ochrobactrum_A_rhizosphaerae_MAG_01__testmultiplegenomes.RAST.CDS.995 or Ochrobactrum_A_rhizosphaerae_MAG_01__testmultiplegenomes.RAST.CDS.184)

113. Glycerophosphodiester phosphodiesterase (Glycerophosphoglycerol), EC 3.1.4.46
   H2O + Glycerophosphoglycerol => H+ + Glycerol-3-phosphate + Glycerol  (cytosol_0)
   Genes: Ochrobactrum_A_rhizosphaerae_MAG_01__testmultiplegenomes.RAST.CDS.885 or Ochrobactrum_A_rhizosphaerae_MAG_01__testmultiplegenomes.RAST.CDS.1824 or Ochrobactrum_A_rhizosphaerae_MAG_01__testmultiplegenomes.RAST.CDS.3488

114. Lysophospholipase L1 (2-acylglycerophosphoglycerol, n-C16:1) (periplasm), EC 3.1.1.5
   H2O + 1-Acyl-sn-glycero-3-phosphoglycerol hexadec-9-enoyl <=> H+ + Glycerophosphoglycerol + hexadecenoate  (cytosol_0)
   Genes: Ochrobactrum_A_rhizosphaerae_MAG_01__testmultiplegenomes.RAST.CDS.3931 or (Ochrobactrum_A_rhizosphaerae_MAG_01__testmultiplegenomes.RAST.CDS.995 or Ochrobactrum_A_rhizosphaerae_MAG_01__testmultiplegenomes.RAST.CDS.184)

115. Lysophospholipase L2 (2-acylglycerophosphoglycerol, n-C12:0), EC 3.1.1.5
   H2O + 2-Acyl-sn-glycero-3-phosphoglycerol dodecanoyl <=> H+ + ddca + Glycerophosphoglycerol  (cytosol_0)
   Genes: Ochrobactrum_A_rhizosphaerae_MAG_01__testmultiplegenomes.RAST.CDS.3931 or (Ochrobactrum_A_rhizosphaerae_MAG_01__testmultiplegenomes.RAST.CDS.995 or Ochrobactrum_A_rhizosphaerae_MAG_01__testmultiplegenomes.RAST.CDS.184)

116. Lysophospholipase L1 (2-acylglycerophosphoglycerol, n-C12:0) (periplasm), EC 3.1.1.5
   H2O + 1-Acyl-sn-glycero-3-phosphoglycerol dodecanoyl <=> H+ + ddca + Glycerophosphoglycerol  (cytosol_0)
   Genes: Ochrobactrum_A_rhizosphaerae_MAG_01__testmultiplegenomes.RAST.CDS.3931 or (Ochrobactrum_A_rhizosphaerae_MAG_01__testmultiplegenomes.RAST.CDS.184 or Ochrobactrum_A_rhizosphaerae_MAG_01__testmultiplegenomes.RAST.CDS.995)

117. Lysophospholipase L1 (2-acylglycerophosphoglycerol, n-C18:0) (periplasm), EC 3.1.1.5
   H2O + 1-Acyl-sn-glycero-3-phosphoglycerol octadecanoyl <=> H+ + ocdca + Glycerophosphoglycerol  (cytosol_0)
   Genes: Ochrobactrum_A_rhizosphaerae_MAG_01__testmultiplegenomes.RAST.CDS.3931 or (Ochrobactrum_A_rhizosphaerae_MAG_01__testmultiplegenomes.RAST.CDS.184 or Ochrobactrum_A_rhizosphaerae_MAG_01__testmultiplegenomes.RAST.CDS.995)

118. Lysophospholipase L2 (2-acylglycerophosphoglycerol, n-C18:0), EC 3.1.1.5
   H2O + 2-Acyl-sn-glycero-3-phosphoglycerol octadecanoyl <=> H+ + ocdca + Glycerophosphoglycerol  (cytosol_0)
   Genes: Ochrobactrum_A_rhizosphaerae_MAG_01__testmultiplegenomes.RAST.CDS.3931 or (Ochrobactrum_A_rhizosphaerae_MAG_01__testmultiplegenomes.RAST.CDS.184 or Ochrobactrum_A_rhizosphaerae_MAG_01__testmultiplegenomes.RAST.CDS.995)

119. Lysophospholipase L1 (2-acylglycerophosphoglycerol, n-C14:1) (periplasm), EC 3.1.1.5
   H2O + 1-Acyl-sn-glycero-3-phosphoglycerol tetradec-7-enoyl <=> H+ + Glycerophosphoglycerol + tetradecenoate  (cytosol_0)
   Genes: Ochrobactrum_A_rhizosphaerae_MAG_01__testmultiplegenomes.RAST.CDS.3931 or (Ochrobactrum_A_rhizosphaerae_MAG_01__testmultiplegenomes.RAST.CDS.184 or Ochrobactrum_A_rhizosphaerae_MAG_01__testmultiplegenomes.RAST.CDS.995)

120. Lysophospholipase L2 (2-acylglycerophosphoglycerol, n-C14:0), EC 3.1.1.5
   H2O + 2-Acyl-sn-glycero-3-phosphoglycerol tetradecanoyl <=> H+ + Glycerophosphoglycerol + Myristic acid  (cytosol_0)
   Genes: Ochrobactrum_A_rhizosphaerae_MAG_01__testmultiplegenomes.RAST.CDS.3931 or (Ochrobactrum_A_rhizosphaerae_MAG_01__testmultiplegenomes.RAST.CDS.995 or Ochrobactrum_A_rhizosphaerae_MAG_01__testmultiplegenomes.RAST.CDS.184)

121. Lysophospholipase L2 (2-acylglycerophosphoglycerol, n-C18:1), EC 3.1.1.5
   H2O + 2-Acyl-sn-glycero-3-phosphoglycerol octadec-11-enoyl <=> H+ + Glycerophosphoglycerol + octadecenoate  (cytosol_0)
   Genes: Ochrobactrum_A_rhizosphaerae_MAG_01__testmultiplegenomes.RAST.CDS.3931 or (Ochrobactrum_A_rhizosphaerae_MAG_01__testmultiplegenomes.RAST.CDS.995 or Ochrobactrum_A_rhizosphaerae_MAG_01__testmultiplegenomes.RAST.CDS.184)

122. Lysophospholipase L1 (2-acylglycerophosphoglycerol, n-C14:0) (periplasm), EC 3.1.1.5
   H2O + 1-Acyl-sn-glycero-3-phosphoglycerol tetradecanoyl <=> H+ + Glycerophosphoglycerol + Myristic acid  (cytosol_0)
   Genes: Ochrobactrum_A_rhizosphaerae_MAG_01__testmultiplegenomes.RAST.CDS.3931 or (Ochrobactrum_A_rhizosphaerae_MAG_01__testmultiplegenomes.RAST.CDS.995 or Ochrobactrum_A_rhizosphaerae_MAG_01__testmultiplegenomes.RAST.CDS.184)

123. Lysophospholipase L1 (2-acylglycerophosphoglycerol, n-C18:1) (periplasm), EC 3.1.1.5
   H2O + 1-Acyl-sn-glycero-3-phosphoglycerol octadec-11-enoyl <=> H+ + Glycerophosphoglycerol + octadecenoate  (cytosol_0)
   Genes: Ochrobactrum_A_rhizosphaerae_MAG_01__testmultiplegenomes.RAST.CDS.3931 or (Ochrobactrum_A_rhizosphaerae_MAG_01__testmultiplegenomes.RAST.CDS.184 or Ochrobactrum_A_rhizosphaerae_MAG_01__testmultiplegenomes.RAST.CDS.995)

124. Lysophospholipase L2 (2-acylglycerophosphoglycerol, n-C16:1), EC 3.1.1.5
   H2O + 2-Acyl-sn-glycero-3-phosphoglycerol hexadec-9-enoyl <=> H+ + Glycerophosphoglycerol + hexadecenoate  (cytosol_0)
   Genes: Ochrobactrum_A_rhizosphaerae_MAG_01__testmultiplegenomes.RAST.CDS.3931 or (Ochrobactrum_A_rhizosphaerae_MAG_01__testmultiplegenomes.RAST.CDS.995 or Ochrobactrum_A_rhizosphaerae_MAG_01__testmultiplegenomes.RAST.CDS.184)

125. fatty-acid--CoA ligase (hexadecenoate), peroxisomal
   ATP + CoA + hexadecenoate => PPi + AMP + Hexadecenoyl-CoA  (cytosol_0)
   Genes: Ochrobactrum_A_rhizosphaerae_MAG_01__testmultiplegenomes.RAST.CDS.3286 or Ochrobactrum_A_rhizosphaerae_MAG_01__testmultiplegenomes.RAST.CDS.1157 or Ochrobactrum_A_rhizosphaerae_MAG_01__testmultiplegenomes.RAST.CDS.2146

126. Lysophospholipase L2 (2-acylglycerophosphoethanolamine, n-C16:1), EC 3.1.1.5
   H2O + 2-Acyl-sn-glycero-3-phosphoethanolamine hexadec-9-enoyl <=> H+ + Glycerophosphoethanolamine + hexadecenoate  (cytosol_0)
   Genes: Ochrobactrum_A_rhizosphaerae_MAG_01__testmultiplegenomes.RAST.CDS.3931 or (Ochrobactrum_A_rhizosphaerae_MAG_01__testmultiplegenomes.RAST.CDS.184 or Ochrobactrum_A_rhizosphaerae_MAG_01__testmultiplegenomes.RAST.CDS.995)

127. Lysophospholipase L1 (2-acylglycerophosphoethanolamine, n-C14:1) (periplasm), EC 3.1.1.5
   H2O + 1-Acyl-sn-glycero-3-phosphoethanolamine tetradec-7-enoyl <=> H+ + Glycerophosphoethanolamine + tetradecenoate  (cytosol_0)
   Genes: Ochrobactrum_A_rhizosphaerae_MAG_01__testmultiplegenomes.RAST.CDS.3931 or (Ochrobactrum_A_rhizosphaerae_MAG_01__testmultiplegenomes.RAST.CDS.995 or Ochrobactrum_A_rhizosphaerae_MAG_01__testmultiplegenomes.RAST.CDS.184)

128. fatty-acid--CoA ligase (octadecenoate)
   ATP + CoA + octadecenoate => PPi + AMP + Octadecenoyl-CoA  (cytosol_0)
   Genes: Ochrobactrum_A_rhizosphaerae_MAG_01__testmultiplegenomes.RAST.CDS.1157 or Ochrobactrum_A_rhizosphaerae_MAG_01__testmultiplegenomes.RAST.CDS.3286 or Ochrobactrum_A_rhizosphaerae_MAG_01__testmultiplegenomes.RAST.CDS.2146

129. 1-tetradecanoyl-sn-glycerol 3-phosphate O-acyltransferase (n-C14:0), EC 2.3.1.51
   H+ + Myristoyl-ACP + 1-tetradecanoyl-sn-glycerol 3-phosphate => ACP + 1,2-ditetradecanoyl-sn-glycerol 3-phosphate  (cytosol_0)
   Genes: Ochrobactrum_A_rhizosphaerae_MAG_01__testmultiplegenomes.RAST.CDS.1417 or Ochrobactrum_A_rhizosphaerae_MAG_01__testmultiplegenomes.RAST.CDS.3013

130. CDP-diacylglycerol synthetase (n-C14:0), EC 2.7.7.41
   CTP + 1,2-ditetradecanoyl-sn-glycerol 3-phosphate => PPi + H+ + CDP-1,2-ditetradecanoylglycerol  (cytosol_0)
   Genes: Ochrobactrum_A_rhizosphaerae_MAG_01__testmultiplegenomes.RAST.CDS.2980

131. 12-methyl-3-hydroxy-tetra-decanoyl-ACP hydro-lyase, EC 4.2.1.0
   12-methyl-3-hydroxy-tetra-decanoyl-ACP <=> H2O + 12-methyl-trans-tetra-dec-2-enoyl-ACP  (cytosol_0)
   Genes: Ochrobactrum_A_rhizosphaerae_MAG_01__testmultiplegenomes.RAST.CDS.567

132. 12-methyl-trans-tetra-dec-2-enoyl-ACP:NAD+ oxidoreductase (A-specific), EC 1.3.1.0
   NADH + H+ + 12-methyl-trans-tetra-dec-2-enoyl-ACP => NAD + 12-methyl-tetra-decanoyl-ACP  (cytosol_0)
   Genes: Ochrobactrum_A_rhizosphaerae_MAG_01__testmultiplegenomes.RAST.CDS.569

133. 8-methyl-3-hydroxy-decanoyl-ACP hydro-lyase, EC 4.2.1.0
   8-methyl-3-hydroxy-decanoyl-ACP <=> H2O + 8-methyl-trans-dec-2-enoyl-ACP  (cytosol_0)
   Genes: Ochrobactrum_A_rhizosphaerae_MAG_01__testmultiplegenomes.RAST.CDS.567

134. 8-methyl-trans-dec-2-enoyl-ACP:NAD+ oxidoreductase (A-specific), EC 1.3.1.0
   NADH + H+ + 8-methyl-trans-dec-2-enoyl-ACP => NAD + 8-methyl-decanoyl-ACP  (cytosol_0)
   Genes: Ochrobactrum_A_rhizosphaerae_MAG_01__testmultiplegenomes.RAST.CDS.569

135. Methyltransferase, EC 2.1.1.-
   S-Adenosyl-L-methionine + Tetrahydropteroyltri-L-glutamate => S-Adenosyl-homocysteine + H+ + 5-Methyltetrahydropteroyltri-L-glutamate  (cytosol_0)
   Genes: Ochrobactrum_A_rhizosphaerae_MAG_01__testmultiplegenomes.RAST.CDS.149

136. diacylglycerol kinase (n-C14:1), EC 2.7.1.107
   ATP + 1,2-Diacyl-sn-glycerol ditetradec-7-enoyl => ADP + 1,2-ditetradec-7-enoyl-sn-glycerol 3-phosphate  (cytosol_0)
   Genes: Ochrobactrum_A_rhizosphaerae_MAG_01__testmultiplegenomes.RAST.CDS.2650

137. CDP-diacylglycerol synthetase (n-C14:1), EC 2.7.7.41
   CTP + 1,2-ditetradec-7-enoyl-sn-glycerol 3-phosphate => PPi + H+ + CDP-1,2-ditetradec-7-enoylglycerol  (cytosol_0)
   Genes: Ochrobactrum_A_rhizosphaerae_MAG_01__testmultiplegenomes.RAST.CDS.2980

138. anteisoheptadecanoyl-Diacylglycerol kinase, EC 2.7.1.107
   ATP + 1,2-Dianteisoheptadecanoyl-sn-glycerol <=> ADP + 1,2-dianteisoheptadecanoyl-sn-glycerol 3-phosphate  (cytosol_0)
   Genes: Ochrobactrum_A_rhizosphaerae_MAG_01__testmultiplegenomes.RAST.CDS.2650

139. anteisoheptadecanoyl-phosphatidate cytidylyltransferase, EC 2.7.7.41
   CTP + 1,2-dianteisoheptadecanoyl-sn-glycerol 3-phosphate => PPi + H+ + CDP-1,2-dianteisoheptadecanoylglycerol  (cytosol_0)
   Genes: Ochrobactrum_A_rhizosphaerae_MAG_01__testmultiplegenomes.RAST.CDS.2980

140. 5-methyl-3-hydroxy-hexanoyl-ACP hydro-lyase, EC 4.2.1.0
   5-methyl-3-hydroxy-hexanoyl-ACP <=> H2O + 5-methyl-trans-hex-2-enoyl-ACP  (cytosol_0)
   Genes: Ochrobactrum_A_rhizosphaerae_MAG_01__testmultiplegenomes.RAST.CDS.2984 or Ochrobactrum_A_rhizosphaerae_MAG_01__testmultiplegenomes.RAST.CDS.567

141. 5-methyl-trans-hex-2-enoyl-ACP:NAD+ oxidoreductase (A-specific), EC 1.3.1.0
   NADH + H+ + 5-methyl-trans-hex-2-enoyl-ACP => NAD + 5-methyl-hexanoyl-ACP  (cytosol_0)
   Genes: Ochrobactrum_A_rhizosphaerae_MAG_01__testmultiplegenomes.RAST.CDS.569

142. Branched chain acyl CoA dehydrogenase, EC 1.3.99.12
   FADH2 + Tiglyl-CoA => FAD + H+ + 2-Methylbutyryl-CoA  (cytosol_0)
   Genes: Ochrobactrum_A_rhizosphaerae_MAG_01__testmultiplegenomes.RAST.CDS.2218

143. 7-methyl-3-hydroxy-octanoyl-ACP hydro-lyase, EC 4.2.1.0
   7-methyl-3-hydroxy-octanoyl-ACP <=> H2O + 7-methyl-trans-oct-2-enoyl-ACP  (cytosol_0)
   Genes: Ochrobactrum_A_rhizosphaerae_MAG_01__testmultiplegenomes.RAST.CDS.2984 or Ochrobactrum_A_rhizosphaerae_MAG_01__testmultiplegenomes.RAST.CDS.567

144. 7-methyl-trans-oct-2-enoyl-ACP:NAD+ oxidoreductase (A-specific), EC 1.3.1.0
   NADH + H+ + 7-methyl-trans-oct-2-enoyl-ACP => NAD + 7-methyl-octanoyl-ACP  (cytosol_0)
   Genes: Ochrobactrum_A_rhizosphaerae_MAG_01__testmultiplegenomes.RAST.CDS.569

145. ATP L selenomethione S adenosyltransferase, EC 2.5.1.6
   H2O + ATP + Selenomethionine => Phosphate + PPi + H+ + Se-Adenosylselenomethionine  (cytosol_0)
   Genes: Ochrobactrum_A_rhizosphaerae_MAG_01__testmultiplegenomes.RAST.CDS.3006

146. NAD kinase (dTTP), EC 2.7.1.23
   NAD + TTP => NADP + H+ + dTDP  (cytosol_0)
   Genes: Ochrobactrum_A_rhizosphaerae_MAG_01__testmultiplegenomes.RAST.CDS.154

147. methionyl aminopeptidase
   H2O + gly-pro-L => Glycine + L-Proline  (cytosol_0)
   Genes: (Ochrobactrum_A_rhizosphaerae_MAG_01__testmultiplegenomes.RAST.CDS.2260 or Ochrobactrum_A_rhizosphaerae_MAG_01__testmultiplegenomes.RAST.CDS.1027 or Ochrobactrum_A_rhizosphaerae_MAG_01__testmultiplegenomes.RAST.CDS.465) or Ochrobactrum_A_rhizosphaerae_MAG_01__testmultiplegenomes.RAST.CDS.1106 or Ochrobactrum_A_rhizosphaerae_MAG_01__testmultiplegenomes.RAST.CDS.3064 or Ochrobactrum_A_rhizosphaerae_MAG_01__testmultiplegenomes.RAST.CDS.2315

148. proline oxidase, EC 1.5.1.2
   L-Proline + Ubiquinone-8 => H+ + 1-Pyrroline-5-carboxylate + Ubiquinol-8  (cytosol_0)
   Genes: Ochrobactrum_A_rhizosphaerae_MAG_01__testmultiplegenomes.RAST.CDS.3574

149. FACOAL150(anteiso), EC 6.2.1.3
   ATP + CoA + fa4 => PPi + AMP + fa4coa  (cytosol_0)
   Genes: Ochrobactrum_A_rhizosphaerae_MAG_01__testmultiplegenomes.RAST.CDS.3286 or Ochrobactrum_A_rhizosphaerae_MAG_01__testmultiplegenomes.RAST.CDS.1157 or Ochrobactrum_A_rhizosphaerae_MAG_01__testmultiplegenomes.RAST.CDS.2146

150. 3-hydroxyacyl-[acyl-carrier-protein] dehydratase (n-C4:0), EC 4.2.1.58
   (R)-3-Hydroxyacyl-[acyl-carrier protein] <=> H2O + But-2-enoyl-[acyl-carrier protein]  (cytosol_0)
   Genes: Ochrobactrum_A_rhizosphaerae_MAG_01__testmultiplegenomes.RAST.CDS.567

151. isopentadecanoyl-Diacylglycerol kinase, EC 2.7.1.107
   ATP + 1,2-Diisopentadecanoyl-sn-glycerol <=> ADP + 1,2-diisopentadecanoyl-sn-glycerol 3-phosphate  (cytosol_0)
   Genes: Ochrobactrum_A_rhizosphaerae_MAG_01__testmultiplegenomes.RAST.CDS.2650

152. isopentadecanoyl-phosphatidate cytidylyltransferase, EC 2.7.7.41
   CTP + 1,2-diisopentadecanoyl-sn-glycerol 3-phosphate => PPi + H+ + CDP-1,2-diisopentadecanoylglycerol  (cytosol_0)
   Genes: Ochrobactrum_A_rhizosphaerae_MAG_01__testmultiplegenomes.RAST.CDS.2980

153. diacylglycerol kinase (n-C18:1), EC 2.7.1.107
   ATP + 1,2-Diacyl-sn-glycerol dioctadec-11-enoyl <=> ADP + 1,2-dioctadec-11-enoyl-sn-glycerol 3-phosphate  (cytosol_0)
   Genes: Ochrobactrum_A_rhizosphaerae_MAG_01__testmultiplegenomes.RAST.CDS.2650

154. CDP-diacylglycerol synthetase (n-C18:1), EC 2.7.7.41
   CTP + 1,2-dioctadec-11-enoyl-sn-glycerol 3-phosphate => PPi + H+ + CDP-1,2-dioctadec-11-enoylglycerol  (cytosol_0)
   Genes: Ochrobactrum_A_rhizosphaerae_MAG_01__testmultiplegenomes.RAST.CDS.2980

155. diacylglycerol kinase (n-C16:0), EC 2.7.1.107
   ATP + 1,2-Diacyl-sn-glycerol dihexadecanoyl => ADP + 1,2-dihexadecanoyl-sn-glycerol 3-phosphate  (cytosol_0)
   Genes: Ochrobactrum_A_rhizosphaerae_MAG_01__testmultiplegenomes.RAST.CDS.2650

156. CDP-diacylglycerol synthetase (n-C16:0), EC 2.7.7.41
   CTP + 1,2-dihexadecanoyl-sn-glycerol 3-phosphate => PPi + H+ + CDP-1,2-dihexadecanoylglycerol  (cytosol_0)
   Genes: Ochrobactrum_A_rhizosphaerae_MAG_01__testmultiplegenomes.RAST.CDS.2980

157. 14-methyl-trans-pentadec-2-enoyl-ACP:NAD+ oxidoreductase (A-specific), EC 1.3.1.0
   NADH + H+ + 14-methyl-trans-pentadec-2-enoyl-ACP => NAD + 14-methyl-pentadecanoyl-ACP  (cytosol_0)
   Genes: Ochrobactrum_A_rhizosphaerae_MAG_01__testmultiplegenomes.RAST.CDS.569

158. Undecaprenyl-diphospho-N-acetylmuramoyl-(N-acetylglucosamine)-, EC 6.3.1.2
   ATP + NH3 + Undecaprenyl-diphospho-N-acetylmuramoyl-(N-acetylglucosamine)-L-alanyl-D-glutamyl-L-lysyl-D-alanyl-D-alanine => ADP + Phosphate + H+ + Undecaprenyl-diphospho-N-acetylmuramoyl-(N-acetylglucosamine)-L-alanyl-D-glutaminyl-L-lysyl-D-alanyl-D-alanine  (cytosol_0)
   Genes: Ochrobactrum_A_rhizosphaerae_MAG_01__testmultiplegenomes.RAST.CDS.2659

159. 10-methyl-trans-undec-2-enoyl-ACP:NAD+ oxidoreductase (A-specific), EC 1.3.1.0
   NADH + H+ + 10-methyl-trans-undec-2-enoyl-ACP => NAD + 10-methyl-undecanoyl-ACP  (cytosol_0)
   Genes: Ochrobactrum_A_rhizosphaerae_MAG_01__testmultiplegenomes.RAST.CDS.569

160. 6-methyl-trans-hept-2-enoyl-ACP:NAD+ oxidoreductase (A-specific), EC 1.3.1.0
   NADH + H+ + 6-methyl-trans-hept-2-enoyl-ACP => NAD + 6-methyl-heptanoyl-ACP  (cytosol_0)
   Genes: Ochrobactrum_A_rhizosphaerae_MAG_01__testmultiplegenomes.RAST.CDS.569

161. 11-methyl-3-hydroxy-dodecanoyl-ACP hydro-lyase, EC 4.2.1.0
   11-methyl-3-hydroxy-dodecanoyl-ACP <=> H2O + 11-methyl-trans-dodec-2-enoyl-ACP  (cytosol_0)
   Genes: Ochrobactrum_A_rhizosphaerae_MAG_01__testmultiplegenomes.RAST.CDS.567 or Ochrobactrum_A_rhizosphaerae_MAG_01__testmultiplegenomes.RAST.CDS.2984

162. 11-methyl-trans-dodec-2-enoyl-ACP:NAD+ oxidoreductase (A-specific), EC 1.3.1.0
   NADH + H+ + 11-methyl-trans-dodec-2-enoyl-ACP => NAD + 11-methyl-dodecanoyl-ACP  (cytosol_0)
   Genes: Ochrobactrum_A_rhizosphaerae_MAG_01__testmultiplegenomes.RAST.CDS.569

163. 6-methyl-3-hydroxy-octanoyl-ACP hydro-lyase, EC 4.2.1.0
   6-methyl-3-hydroxy-octanoyl-ACP <=> H2O + 6-methyl-trans-oct-2-enoyl-ACP  (cytosol_0)
   Genes: Ochrobactrum_A_rhizosphaerae_MAG_01__testmultiplegenomes.RAST.CDS.567

164. 6-methyl-trans-oct-2-enoyl-ACP:NAD+ oxidoreductase (A-specific), EC 1.3.1.0
   NADH + H+ + 6-methyl-trans-oct-2-enoyl-ACP => NAD + 6-methyl-octanoyl-ACP  (cytosol_0)
   Genes: Ochrobactrum_A_rhizosphaerae_MAG_01__testmultiplegenomes.RAST.CDS.569

165. RNA transcription
   => RNA transcription  (cytosol_0)
   Genes: Ochrobactrum_A_rhizosphaerae_MAG_01__testmultiplegenomes.RAST.CDS.3957 and Ochrobactrum_A_rhizosphaerae_MAG_01__testmultiplegenomes.RAST.CDS.1203 and (Ochrobactrum_A_rhizosphaerae_MAG_01__testmultiplegenomes.RAST.CDS.123 or Ochrobactrum_A_rhizosphaerae_MAG_01__testmultiplegenomes.RAST.CDS.241 or Ochrobactrum_A_rhizosphaerae_MAG_01__testmultiplegenomes.RAST.CDS.265 or Ochrobactrum_A_rhizosphaerae_MAG_01__testmultiplegenomes.RAST.CDS.111 or Ochrobactrum_A_rhizosphaerae_MAG_01__testmultiplegenomes.RAST.CDS.325) and Ochrobactrum_A_rhizosphaerae_MAG_01__testmultiplegenomes.RAST.CDS.3003 and Ochrobactrum_A_rhizosphaerae_MAG_01__testmultiplegenomes.RAST.CDS.3038 and (Ochrobactrum_A_rhizosphaerae_MAG_01__testmultiplegenomes.RAST.CDS.115 or Ochrobactrum_A_rhizosphaerae_MAG_01__testmultiplegenomes.RAST.CDS.400) and (Ochrobactrum_A_rhizosphaerae_MAG_01__testmultiplegenomes.RAST.CDS.111 or Ochrobactrum_A_rhizosphaerae_MAG_01__testmultiplegenomes.RAST.CDS.325 or Ochrobactrum_A_rhizosphaerae_MAG_01__testmultiplegenomes.RAST.CDS.123 or Ochrobactrum_A_rhizosphaerae_MAG_01__testmultiplegenomes.RAST.CDS.265 or Ochrobactrum_A_rhizosphaerae_MAG_01__testmultiplegenomes.RAST.CDS.241)

166. 3-hydroxyacyl-[acyl-carrier-protein] dehydratase (n-C12:1), EC 4.2.1.61
   (R)-3-hydroxy-cis-dodec-5-enoyl-[acyl-carrier protein] <=> H2O + trans-3-cis-5-dodecenoyl-[acyl-carrier protein]  (cytosol_0)
   Genes: Ochrobactrum_A_rhizosphaerae_MAG_01__testmultiplegenomes.RAST.CDS.567 or Ochrobactrum_A_rhizosphaerae_MAG_01__testmultiplegenomes.RAST.CDS.2984

167. threo-3-hydroxy-L-aspartate ammonia-lyase, EC 4.3.1.16
   L-threo-3-Hydroxyaspartate <=> NH3 + Oxaloacetate  (cytosol_0)
   Genes: Ochrobactrum_A_rhizosphaerae_MAG_01__testmultiplegenomes.RAST.CDS.3592

168. murein D,D-carboxypeptidase (murein5p4p) (periplasm), EC 3.4.16.4
   H2O + two linked disacharide pentapeptide and tetrapeptide murein units (uncrosslinked, middle of chain) <=> D-Alanine + two linked disacharide tetrapeptide murein units (uncrosslinked, middle of chain)  (cytosol_0)
   Genes: Ochrobactrum_A_rhizosphaerae_MAG_01__testmultiplegenomes.RAST.CDS.1591 or Ochrobactrum_A_rhizosphaerae_MAG_01__testmultiplegenomes.RAST.CDS.1925 or Ochrobactrum_A_rhizosphaerae_MAG_01__testmultiplegenomes.RAST.CDS.2516 or Ochrobactrum_A_rhizosphaerae_MAG_01__testmultiplegenomes.RAST.CDS.2598 or Ochrobactrum_A_rhizosphaerae_MAG_01__testmultiplegenomes.RAST.CDS.3353 or Ochrobactrum_A_rhizosphaerae_MAG_01__testmultiplegenomes.RAST.CDS.3496

169. UDP-N-acetylmuramoyl-L-alanyl-D-gamma-glutamyl-meso-2,6-diaminopimelate-D-alanine L,D-carboxypeptidase
   H2O + UDP-N-acetylmuramoyl-L-alanyl-D-gamma-glutamyl-meso-2,6-diaminopimelate-D-alanine <=> D-Alanine + UDP-N-acetylmuramoyl-L-alanyl-D-gamma-glutamyl-meso-2-6-diaminopimelate  (cytosol_0)
   Genes: Ochrobactrum_A_rhizosphaerae_MAG_01__testmultiplegenomes.RAST.CDS.349

170. murein D,D-carboxypeptidase (murein5px4p) (periplasm), EC 3.4.16.4
   H2O + two disacharide linked murein units, pentapeptide crosslinked tetrapeptide (A2pm->D-ala) (middle of chain) <=> D-Alanine + two disacharide linked murein units, tetrapeptide corsslinked tetrapeptide (A2pm->D-ala) (middle of chain)  (cytosol_0)
   Genes: Ochrobactrum_A_rhizosphaerae_MAG_01__testmultiplegenomes.RAST.CDS.3496 or Ochrobactrum_A_rhizosphaerae_MAG_01__testmultiplegenomes.RAST.CDS.3353 or Ochrobactrum_A_rhizosphaerae_MAG_01__testmultiplegenomes.RAST.CDS.1925 or Ochrobactrum_A_rhizosphaerae_MAG_01__testmultiplegenomes.RAST.CDS.1591 or Ochrobactrum_A_rhizosphaerae_MAG_01__testmultiplegenomes.RAST.CDS.2598 or Ochrobactrum_A_rhizosphaerae_MAG_01__testmultiplegenomes.RAST.CDS.2516